Pathway: Monobactam biosynthesis - Mycobacterium sp. JLS
KEGG pathway mjl00261
Organism: Mycobacterium sp. JLS (Prokaryotes > Bacteria > Actinomycetota > Mycobacterium)
Projected from a reference pathway through KEGG orthologs, so not all of it need apply to this organism.
Class: Metabolism > Biosynthesis of other secondary metabolites

[Reactions]
- L-4-Hydroxyphenylglycine + L-Arginine + L-Serine => Nocardicin G. 5 ATP + 3 L-4-Hydroxyphenylglycine + L-Arginine + L-Serine + H2O <=> 5 AMP + 5 Diphosphate + Nocardicin G + L-4-Hydroxyphenylglycyl-L-arginine (R10880). Catalysed by MbtH protein: Mjls_3474.
- L-Aspartate => 4-Phospho-L-aspartate. ATP + L-Aspartate <=> ADP + 4-Phospho-L-aspartate (R00480, EC 2.7.2.4). Catalysed by aspartate kinase: Mjls_5257.
- Sulfate => Adenylyl sulfate. ATP + Sulfate <=> Diphosphate + Adenylyl sulfate (R00529, EC 2.7.7.4). Catalysed by bifunctional enzyme CysN/CysC: Mjls_0375, Mjls_3933; sulfate adenylyltransferase subunit 2: Mjls_3934, Mjls_0376.
- Pyruvate + L-Aspartate 4-semialdehyde => (2S,4S)-4-Hydroxy-2,3,4,5-tetrahydrodipicolinate. L-Aspartate 4-semialdehyde + Pyruvate <=> (2S,4S)-4-Hydroxy-2,3,4,5-tetrahydrodipicolinate + H2O (R10147, EC 4.3.3.7). Catalysed by 4-hydroxy-tetrahydrodipicolinate synthase: Mjls_2643, Mjls_2103, Mjls_1674.
- (2S,4S)-4-Hydroxy-2,3,4,5-tetrahydrodipicolinate => 2,3,4,5-Tetrahydrodipicolinate. 2,3,4,5-Tetrahydrodipicolinate + NAD+ + H2O <=> (2S,4S)-4-Hydroxy-2,3,4,5-tetrahydrodipicolinate + NADH + H+ (R04198, EC 1.17.1.8). Catalysed by 4-hydroxy-tetrahydrodipicolinate reductase: Mjls_3573, Mjls_2090.
- (2S,4S)-4-Hydroxy-2,3,4,5-tetrahydrodipicolinate => 2,3,4,5-Tetrahydrodipicolinate. 2,3,4,5-Tetrahydrodipicolinate + NADP+ + H2O <=> (2S,4S)-4-Hydroxy-2,3,4,5-tetrahydrodipicolinate + NADPH + H+ (R04199, EC 1.17.1.8). Catalysed by 4-hydroxy-tetrahydrodipicolinate reductase: Mjls_3573, Mjls_2090.

[Other genes on the map]
- Mjls_5256: aspartate semialdehyde dehydrogenase [K00133; EC 1.2.1.11]
